AGORA2 Salmonella enterica subsp enterica serovar Newport str CVM 19567: Pyruvate metabolism
Organism: Salmonella enterica subsp enterica serovar Newport str CVM 19567
33 reactions and 66 genes.

- Water + S-(2-Hydroxyacyl)glutathione <=> 2-Hydroxy carboxylate + Reduced glutathione in the cytosol. S-(2-Hydroxyacyl)glutathione hydrolase, encoded by WP_000286124.1.
- Reduced glutathione + methylglyoxal => (R)-S-lactoylglutathionate(1-) in the cytosol. Lactoylglutathione Lyase (EC 4.4.1.5), encoded by WP_001237787.1 or SEEN567_RS38480.
- Water + (R)-S-lactoylglutathionate(1-) => Reduced glutathione + proton + D-lactate in the cytosol. Hydroxyacylglutathione Hydrolase (EC 3.1.2.6), encoded by (WP_001052773.1 or SEEN567_RS41865) or WP_000286124.1.
- 2 Ferricytochrome c + D-lactate => 2 Ferrocytochrome C + 2 proton + Pyruvate in the cytosol. D-Lactate dehydrogenase irreversible (EC 1.1.2.4, 1.1.2.5), encoded by WP_000095234.1 or SEEN567_RS26930 or SEEN567_RS33400.
- 2-Oxobutanoate + proton + Pyruvate => (S)-2-Aceto-2-hydroxybutanoate + Carbon dioxide in the cytosol. 2-aceto-2-hydroxybutanoate synthase (EC 2.2.1.6), encoded by WP_000168439.1.
- Acetylenedicarboxylate + Water + proton <=> Carbon dioxide + Pyruvate in the cytosol. acetylenedicarboxylate carboxy-lyase (pyruvate-forming), encoded by WP_001173252.1.
- D-lactate + Nicotinamide adenine dinucleotide <=> proton + Nicotinamide adenine dinucleotide - reduced + Pyruvate in the cytosol. D-Lactate Dehydrogenase (EC 1.1.1.28), encoded by (WP_000095234.1 or SEEN567_RS26930 or SEEN567_RS33400) or (SEEN567_RS26930 or WP_000095234.1 or SEEN567_RS33400).
- Coenzyme A + Pyruvate => Acetyl-CoA + Formate in the cytosol. pyruvate formate lyase (EC 2.3.1.54), encoded by (SEEN567_RS37770 or SEEN567_RS34175 or SEEN567_RS43890 or SEEN567_RS31195) or (SEEN567_RS43885 or SEEN567_RS34165 or SEEN567_RS37765).
- Acetaldehyde + Coenzyme A + Nicotinamide adenine dinucleotide <=> Acetyl-CoA + proton + Nicotinamide adenine dinucleotide - reduced in the cytosol. acetaldehyde dehydrogenase (acetylating) (EC 1.2.1.10), encoded by SEEN567_RS42725 or SEEN567_RS32895.
- Acetyl-CoA + Carboxybiotin-carboxyl-carrier protein => Holocarboxylase (biotin covalent bound to Lys residue of apoC) + Malonyl-CoA in the cytosol. Acetyl-CoA:carbon-dioxide ligase (ADP-forming) (EC 6.4.1.2), encoded by SEEN567_RS36370 and SEEN567_RS43220.
- Acetyl-CoA + Carbon dioxide + Reduced ferredoxin <=> Coenzyme A + Oxidized ferredoxin + proton + Pyruvate in the cytosol. Pyruvate-flavodoxin oxidoreductase (EC 1.2.7.-) (EC 1.2.7.1), encoded by SEEN567_RS33385.
- Water + Pyruvate + Ubiquinone-8 => Acetate + Carbon dioxide + Ubiquinol-8 in the cytosol. pyruvate oxidase (EC 1.2.2.2), encoded by SEEN567_RS37500.
- Acetate + ATP <=> Acetyl phosphate + ADP in the cytosol. acetate kinase (EC 2.7.2.1), encoded by (WP_000095689.1 or SEEN567_RS31200 or SEEN567_RS43370) or (SEEN567_RS31200 or WP_001001860.1 or WP_000120647.1).
- Acetyl phosphate + Water => Acetate + proton + hydrogenphosphate in the cytosol. acylphosphatase (2) (EC 3.6.1.7), encoded by SEEN567_RS34725.
- Acetate + Diphosphate => Acetyl phosphate + hydrogenphosphate in the cytosol. Pyrophosphate:acetate phosphotransferase, encoded by SEEN567_RS40550 or SEEN567_RS24985 or WP_000855337.1 or WP_000428751.1.
- Acetyl-CoA + hydrogenphosphate <=> Acetyl phosphate + Coenzyme A in the cytosol. phosphotransacetylase (EC 2.3.1.8), encoded by SEEN567_RS43365 or WP_000582939.1 or WP_000086692.1.
- proton + Pyruvate => Acetaldehyde + Carbon dioxide in the cytosol. pyruvate decarboxylase (EC 4.1.1.1), encoded by SEEN567_RS43020 or SEEN567_RS43020.
- proton + O2 + hydrogenphosphate + Pyruvate => Acetyl phosphate + Carbon dioxide + Hydrogen peroxide in the cytosol. pyruvate oxidase (EC 1.2.3.3), encoded by WP_000815324.1.
- D-lactate + Ubiquinone-8 => Pyruvate + Ubiquinol-8 in the cytosol. D-lactate dehydrogenase (EC 1.1.2.4), encoded by SEEN567_RS33400 or SEEN567_RS26930 or WP_000095234.1.
- Aminoacetaldehyde + Water + Nicotinamide adenine dinucleotide <=> Glycine + 2 proton + Nicotinamide adenine dinucleotide - reduced in the cytosol. aldehyde dehydrogenase (aminoacetaldehyde, nad[c]) (EC 1.2.1.3), encoded by WP_001097680.1 or SEEN567_RS30630 or WP_000153505.1 or WP_000183994.1.
- (R)-Acetoin <=> (S)-Acetoin in the cytosol. (R)-Acetoin racemase, encoded by WP_000816284.1 or SEEN567_RS37425 or SEEN567_RS44055.
- Carbon dioxide + Nicotinamide adenine dinucleotide - reduced + Succinyl-CoA => 2-Oxoglutarate + Coenzyme A + Nicotinamide adenine dinucleotide in the cytosol. 2-Oxogluterate synthase (EC 1.2.4.2, 1.8.1.4, 2.3.1.61), encoded by SEEN567_RS29550 or SEEN567_RS29555 or WP_000972975.1.
- D-Glyceraldehyde + proton + Nicotinamide adenine dinucleotide - reduced <=> Glycerol + Nicotinamide adenine dinucleotide in the cytosol. alcohol dehydrogenase (glycerol) (EC 1.1.1.1), encoded by WP_000864926.1 or WP_000152553.1 or WP_000645183.1 or SEEN567_RS25080 or SEEN567_RS33785 or SEEN567_RS32895.
- enol-Oxaloacetate <=> Acetylenedicarboxylate + Water in the cytosol. 2-Hydroxyethylenedicarboxylate hydro-lyase, encoded by WP_001173252.1.
- Water + (S)-lactaldehyde + Nicotinamide adenine dinucleotide => 2 proton + L-lactate + Nicotinamide adenine dinucleotide - reduced in the cytosol. Lactaldehyde Dehydrogenase (EC 1.2.1.22), encoded by SEEN567_RS36510 or SEEN567_RS44465.
- L-lactate => Acetaldehyde + Formate in the cytosol. S lactate acetaldehyde lyase formate forming, encoded by SEEN567_RS25470.
- 2 Ferricytochrome c + L-lactate => 2 Ferrocytochrome C + 2 proton + Pyruvate in the cytosol. L-Lactate dehydrogenase, irreversible, encoded by SEEN567_RS41920.
- L-lactate + Ubiquinone-8 => Pyruvate + Ubiquinol-8 in the cytosol. L-Lactate dehydrogenase (ubiquinone) (EC 1.1.2.3), encoded by SEEN567_RS41920.
- L-lactate + Menaquinone 8 => Menaquinol 8 + Pyruvate in the cytosol. L-Lactate dehydrogenase (menaquinone) (EC 1.1.2.3), encoded by SEEN567_RS41920.
- glycolaldehyde + proton + Nicotinamide adenine dinucleotide - reduced <=> 1,2-Ethanediol + Nicotinamide adenine dinucleotide in the cytosol. Lactaldehyde reductase (glycolaldehyde), encoded by WP_000013565.1 or WP_000009249.1 or SEEN567_RS29810.
- L-malate + Nicotinamide adenine dinucleotide phosphate => Carbon dioxide + Nicotinamide adenine dinucleotide phosphate - reduced + Pyruvate in the cytosol. Malic Enzyme (NADP) (EC 1.1.1.40), encoded by SEEN567_RS42685 or WP_000344299.1.
- Dihydroxyacetone phosphate => methylglyoxal + hydrogenphosphate in the cytosol. Methylglyoxal Synthase (EC 4.2.3.3), encoded by SEEN567_RS34690 or WP_000424187.1.
- Carbon dioxide + Water + Phosphoenolpyruvate => proton + Oxaloacetate + hydrogenphosphate in the cytosol. phosphoenolpyruvate carboxylase (EC 4.1.1.31), encoded by WP_001005548.1 or SEEN567_RS43865.

Genes: WP_000286124.1, WP_001097680.1, SEEN567_RS30630, WP_000153505.1, WP_000183994.1, SEEN567_RS42725, SEEN567_RS32895, SEEN567_RS36370, SEEN567_RS43220, WP_000168439.1, WP_000095689.1, SEEN567_RS31200, SEEN567_RS43370, WP_001001860.1, WP_000120647.1, WP_001173252.1, WP_000816284.1, SEEN567_RS37425, SEEN567_RS44055, SEEN567_RS34725, SEEN567_RS29550, SEEN567_RS29555, WP_000972975.1, WP_000864926.1, WP_000152553.1, WP_000645183.1, SEEN567_RS25080, SEEN567_RS33785, WP_000095234.1, SEEN567_RS26930, SEEN567_RS33400, WP_001052773.1, SEEN567_RS41865, SEEN567_RS25470, SEEN567_RS36510, SEEN567_RS44465, WP_000013565.1, WP_000009249.1, SEEN567_RS29810, WP_001237787.1, SEEN567_RS38480, SEEN567_RS41920, SEEN567_RS42685, WP_000344299.1, SEEN567_RS34690, WP_000424187.1, SEEN567_RS37770, SEEN567_RS34175, SEEN567_RS43890, SEEN567_RS31195, SEEN567_RS43885, SEEN567_RS34165, SEEN567_RS37765, SEEN567_RS33385, SEEN567_RS37500, WP_001005548.1, SEEN567_RS43865, SEEN567_RS40550, SEEN567_RS24985, WP_000855337.1, WP_000428751.1, SEEN567_RS43365, WP_000582939.1, WP_000086692.1, SEEN567_RS43020, WP_000815324.1